SRR9220221.asm1 (Gibbons-Lab/2021_microbiome_course_data): Butanoate metabolism
Organism: an organism or community that the file does not name
14 reactions and 20 genes.
The model file names no subsystems; reactions are grouped by the subsystem or pathway that their identifiers have in BiGG, VMH, KEGG or MetaCyc, so a group may be only a fragment of its pathway.

reaction | equation | compartment | EC | gene rule | PMID
Alcohol dehydrogenase (butanol) NADP depnedent | Butanol + NADP+ -> Butanal + H+ + NADPH | cytosol | 1.1.1.-, 1.1.1.1, 1.1.1.188, 1.1.1.2, 1.1.1.21 | k141_10_47 | -
Butanol synthase | Butanal + H+ + NADH <-> 1-Butanol + NAD+ | cytosol | 1.1.1.- | k141_10_47 or k141_113_3 or k141_217_78 or k141_231_39 or k141_243_12 or k141_64_1 | -
Butanol synthase (NADPH) | Butanal + H+ + NADPH -> 1-Butanol + NADP+ | cytosol | 1.1.1.-, 1.1.1.1, 1.1.1.188, 1.1.1.2, 1.1.1.21 | k141_10_47 or k141_210_11 | -
3-HYDROXYBUTYRATE-DEHYDROGENASE-RXN | (R)-3-Hydroxybutanoate + NAD+ <-> Acetoacetate + H+ + NADH | cytosol | 1.1.1.30 | k141_279_23 | -
BNOCA | Butanoyl-CoA + H+ + NADPH -> Butanal + CoA + NADP+ | cytosol | - | k141_10_47 | -
Butyryl-coA reductase (NADH) | Butanoyl-CoA + H+ + NADH -> Butanal + CoA + NAD+ | cytosol | 1.2.1.10, 1.2.1.57, 1.2.1.87 | k141_10_47 | -
R R  butanediol dehydrogenase | R R 2 3 Butanediol + NAD+ <-> R Acetoin + H+ + NADH | cytosol | 1.1.1.4 | k141_103_82 or k141_128_32 or k141_130_54 or k141_158_47 | -
Acetoin dehydrogenase | R Acetoin + NAD+ -> Diacetyl + H+ + NADH | cytosol | 1.1.1.303 | k141_217_78 or k141_279_23 | -
ACTD_1 | Diacetyl + NADH + H+ -> R Acetoin + NAD+ | cytosol | - | k141_208_52 | -
Acetoin dehydrogenase | R Acetoin + NADP+ -> Diacetyl + H+ + NADPH | cytosol | - | k141_217_78 or k141_279_23 | -
SAOR | Diacetyl + NADH + H+ -> S-acetoin + NAD+ | cytosol | - | k141_208_52 | -
AAAN | Acetaldehyde + Acetyl-CoA + H+ + NADH <-> S-acetoin + CoA + NAD+ | cytosol | - | k141_6_69 | -
HCO3 equilibration reaction | CO2 + H2O <-> H+ + Bicarbonate | cytosol | 4.2.1.1 | k141_220_11 or k141_98_11 (can also be spontaneous) | -
HMGL_2 | Hydroxymethylglutaryl CoA -> Acetoacetate + Acetyl-CoA | cytosol | - | k141_108_5 or k141_109_78 or k141_273_75 or k141_65_91 | -

Genes: k141_6_69, k141_217_78, k141_279_23, k141_208_52, k141_10_47, k141_103_82, k141_128_32, k141_130_54, k141_158_47, k141_113_3, k141_231_39, k141_243_12, k141_64_1, k141_210_11, k141_220_11, k141_98_11, k141_108_5, k141_109_78, k141_273_75, k141_65_91